Squalene and cholesterol synthesis in Escherichia coli ED1a
Subsystem of AGORA2 Escherichia coli ED1a, a genome-scale metabolic model of Escherichia coli ED1a, version 2.01. It holds 4 reactions and 8 genes.

1. Diphosphomevalonate Decarboxylase, Cytosol (DPMVDc)
   (R)-5-Diphosphomevalonate + ATP -> ADP + CO2 + Isopentenyl diphosphate + phosphate  (cytosol)
   Genes: WP_000137663.1
   MetaNetX MNXR68753

2. Isopentenyl-Diphosphate D-Isomerase (IPDDI), EC 5.3.3.2
   Isopentenyl diphosphate <-> Dimethylallyl diphosphate  (cytosol)
   Genes: WP_001192798.1 or ECED1_RS16940
   Rhea 23287; KEGG R01123; MetaNetX MNXR100796

3. (2E,6E)-farnesyl-diphosphate diphosphate-lyase(alpha-farnesene-forming) (FDPDPL)
   Farnesyl diphosphate <-> alpha-Farnesene + Diphosphate  (cytosol)
   Genes: ECED1_RS14160 or WP_001297933.1

4. Mevalonate Kinase (ATP) Cytosol (MEVK1c)
   ATP + (R)-mevalonate -> (R)-5-phosphonatomevalonate(3-) + ADP + H+  (cytosol)
   Genes: WP_000559090.1 or ECED1_RS28045 or WP_001219313.1
   MetaNetX MNXR3507